Reactions with no subsystem in Escherichia coli (strain ATCC 8739 / DSM 1576 / Crooks) (part 5 of 6)
Subsystem of Path2Models BMID000000141760, a genome-scale metabolic model of Escherichia coli (strain ATCC 8739 / DSM 1576 / Crooks). It holds 971 reactions and 776 genes.

reaction | equation | compartment | EC | gene rule | PMID
MNXR63944_i | H(+) + thioredoxin disulfide + HSO(3)(-) + hydrogen sulfide <=> thioredoxin + trioxidosulfanidosulfate(1-) | intracellular | 2.8.1.- | MetaCyc_GI3G_291_MONOMER | -
MNXR64198_i | thioredoxin <=> thioredoxin disulfide + 2 e(-) | intracellular | - | - | -
Reduced ferredoxin:dinitrogen oxidoreductase (ATP-hydrolysing) | H2 <=> 2 H(+) + 2 e(-) | intracellular | 1.18.6.1 | MetaCyc_GI3G_1219_MONOMER | -
2'-Deoxyribonucleoside diphosphate:oxidized-thioredoxin 2'-oxidoreductase | thioredoxin + ribonucleoside diphosphate <=> thioredoxin disulfide + H2O + 2'-deoxyribonucleoside diphosphate | intracellular | 1.17.4.1 | MetaCyc_GI3G_1056_MONOMER or MetaCyc_GI3G_1057_MONOMER or MetaCyc_GI3G_1454_MONOMER or MetaCyc_GI3G_1455_MONOMER | -
MNXR37478_i | a DsrC protein with an intramolecular disulfide bond + hydrogen sulfide <=> [DsrC] persulfide | intracellular | - | - | -
MNXR21811_i | 3 H2O + [DsrC] persulfide <=> HSO(3)(-) + a DsrC protein with an intramolecular disulfide bond | intracellular | 1.8.99.1 | MetaCyc_GI3G_969_MONOMER | -
MNXR21792_i | a DsrC protein with an intramolecular disulfide bond <=> a DsrC sulfur carrier protein | intracellular | - | - | -
MNXR21790_i | 3 H2O + [DsrC] persulfide <=> HSO(3)(-) + a DsrC sulfur carrier protein | intracellular | 1.8.99.1 | MetaCyc_GI3G_969_MONOMER | -
MNXR21810_i | a DsrEFH complex + [DsrC] persulfide <=> [DsrEFH complex] persulfide + a DsrC sulfur carrier protein | intracellular | - | - | -
MNXR37480_i | a DsrEFH complex + a perthiol <=> [DsrEFH complex] persulfide + holo-[acyl-carrier protein] | intracellular | - | - | -
MNXR62885_i | diphosphate(3-) + AMP + a palmitoyl-[acp] <=> palmitate + ATP + holo-[acyl-carrier protein] | intracellular | 6.2.1.20 | MetaCyc_GI3G_895_MONOMER | -
MNXR37479_i | intracellular S0 + holo-[acyl-carrier protein] <=> a perthiol + intracellular S0 | intracellular | - | - | -
MNXR22144_i | H2O + 1-palmitoyl-2-linoleoyl-phosphatidylcholine <=> H(+) + palmitate + 2-18:2(9Z,12Z)-lysophosphatidylcholine | intracellular | 3.1.1.32 | - | -
MNXR61826_i | 2 H(+) + (3E)-2-oxohex-3-enedioate + HSO(3)(-) <=> H(+) + a sulfo-aldehyde intermediate + H2O | intracellular | - | - | -
MNXR23192_i | H(+) + HSO(3)(-) <=> HSO(3)(-) | intracellular | - | - | -
MNXR62516_i | H(+) + H(+) + apo-4'-lycopenoate + NADPH <=> apo-4'-lycopenal + H2O + NADP(+) | intracellular | 1.2.1.- | MetaCyc_GI3G_125_MONOMER or MetaCyc_GI3G_1253_MONOMER or MetaCyc_GI3G_2289_MONOMER or MetaCyc_GI3G_2314_MONOMER | -
N,N-dimethyl-1,4-phenylenediamine, aniline:NADP+ oxidoreductase | 2 H(+) + 4-(dimethylamino)azobenzene + 2 NADPH <=> N,N-dimethyl-1,4-phenylenediamine + 2 NADP(+) + aniline | intracellular | 1.7.1.6 | MetaCyc_GI3G_2292_MONOMER | -
RXN0-7020 | 2-dehydro-L-idonate + NADP(+) <=> 2,5-didehydro-D-gluconate + NADPH + H(+) | intracellular | - | MetaCyc_GI3G_3533_MONOMER | -
5-dehydro-D-gluconate:NADP+ 2-oxidoreductase | H(+) + NADPH + 2,5-didehydro-D-gluconate <=> NADP(+) + 5-dehydro-D-gluconate | intracellular | 1.1.1.-, 1.1.1.215 | MetaCyc_GI3G_3533_MONOMER | -
5,6,7,8-tetrahydropteridine:NADP+ oxidoreductase | H(+) + 6,7-dihydropteridine + NADPH <=> 5,6,7,8-tetrahydropteridine + NADP(+) | intracellular | 1.5.1.34 | MetaCyc_GI3G_3138_MONOMER | -
MNXR63284_i | H(+) + NADPH + acetoacetyl-CoA <=> (R)-3-hydroxybutanoyl-CoA(4-) + NADP(+) | intracellular | 1.1.1.36 | MetaCyc_GI3G_2561_MONOMER | -
MNXR63636_i | H(+) + NADPH + succinyl-CoA <=> CoA + 4-oxobutanoate + NADP(+) | intracellular | 1.2.1.76 | MetaCyc_GI3G_1071_MONOMER or MetaCyc_GI3G_2179_MONOMER | -
L-serine:NADP+ 3-oxidoreductase | 2 H(+) + L-3-oxoalaninate + NADPH <=> NADP(+) + L-serine | intracellular | 1.1.1.276 | MetaCyc_GI3G_2165_MONOMER | -
S-(hydroxymethyl)glutathione:NADP+ oxidoreductase | H(+) + NADPH + S-formylglutathionate(1-) <=> S-(hydroxymethyl)glutathione(1-) + NADP(+) | intracellular | 1.1.1.284 | MetaCyc_GI3G_3341_MONOMER | -
MNXR24381_i | a (1'-hydroxy-3',5'-dioxo-2'-(3''-oxobutanoyl)cyclohexyl)-3,5-dioxohexanethioate-[PKS-acp] + NADPH <=> a (1',5'-dihydroxy-3'-oxo-2'-(3''-oxobutanoyl)cyclohexyl)-3,5-dioxohexanethioate-[PKS-acp] + NADP(+) | intracellular | 1.3.1.- | MetaCyc_GI3G_1894_MONOMER or MetaCyc_GI3G_2027_MONOMER or MetaCyc_GI3G_3286_MONOMER | -
MNXR21506_i | H(+) + a 3-oxo-glutaryl-[acp] methyl ester + NADPH <=> a 3R-hydroxyglutaryl-[acp] methyl ester + NADP(+) | intracellular | 1.1.1.100 | - | -
MNXR21507_i | a 3R-hydroxyglutaryl-[acp] methyl ester <=> an enoylglutaryl-[acp] methyl ester + H2O | intracellular | 4.2.1.59 | - | -
MNXR21510_i | H(+) + a 3-oxo-pimelyl-[acp] methyl ester + NADPH <=> a 3R-hydroxypimelyl-[acp] methyl ester + NADP(+) | intracellular | 1.1.1.100 | - | -
MNXR21511_i | a 3R-hydroxypimelyl-[acp] methyl ester <=> an enoylpimelyl-[acp] methyl ester + H2O | intracellular | 4.2.1.59 | - | -
protein-dithiol:NADP+ oxidoreductase | H(+) + [protein]-disulfide + NADPH <=> [protein]-dithiol + NADP(+) | intracellular | 1.8.1.8 | MetaCyc_GI3G_3964_MONOMER | -
2,3-dihydroxybenzoate:L-serine ligase | 3 H(+) + 6 diphosphate(3-) + 6 AMP + enterobactin <=> 6 ATP + 3 2,3-dihydroxybenzoate + 3 L-serine | intracellular | 6.3.2.14 | MetaCyc_GI3G_3120_MONOMER or MetaCyc_GI3G_3128_MONOMER | -
O3-Acetyl-L-serine acetate-lyase (adding hydrogen sulfide) | 2 H(+) + acetate + L-selenocysteine zwitterion <=> H(+) + O-acetyl-L-serine zwitterion + hydrogen selenide | intracellular | 2.5.1.47 | MetaCyc_GI3G_1289_MONOMER or MetaCyc_GI3G_1295_MONOMER | -
MNXR63113_i | CoA + 3-oxodecanoyl-CoA <=> acetyl-CoA(4-) + octanoyl-CoA(4-) | intracellular | 2.3.1.16 | - | -
MNXR21332_i | CoA + 4-hydroxybenzoyl-acetyl-CoA <=> acetyl-CoA(4-) + 4-hydroxybenzoyl-CoA(4-) | intracellular | 2.3.1.16 | MetaCyc_GI3G_1349_MONOMER or MetaCyc_GI3G_2304_MONOMER | -
MNXR63950_i | CoA + 3-oxo-5,6-dehydrosuberyl-CoA <=> acetyl-CoA(4-) + 2,3-dehydroadipyl-CoA | intracellular | 2.3.1.16, 2.3.1.n11 | MetaCyc_GI3G_2304_MONOMER | -
MNXR63951_i | H2O + 2,3-dehydroadipyl-CoA <=> 3-hydroxyadipyl-CoA | intracellular | 4.2.1.17 | MetaCyc_GI3G_2307_MONOMER or MetaCyc_GI3G_2314_MONOMER or MetaCyc_GI3G_3889_MONOMER | -
MNXR55229_i | 3 H(+) + acetyl-CoA(4-) + 3-hydroxyadipyl-CoA <=> CoA + 2-[(1R,6S)-1,6-dihydroxycyclohexa-2,4-dien-1-yl]acetyl-coA + 2 H2O | intracellular | - | MetaCyc_GI3G_2308_MONOMER or MetaCyc_GI3G_3889_MONOMER | -
MNXR63875_i | a biotinylated [BCCP dimer] + malonyl-CoA <=> a carboxylated-biotinylated [BCCP dimer] + acetyl-CoA(4-) | intracellular | 6.4.1.2 | MetaCyc_GI3G_1374_MONOMER | -
Acetyl-CoA:N-hydroxyarylamine O-acetyltransferase | CoA + N-acetoxyarylamine <=> an N-hydroxy-arylamine + acetyl-CoA(4-) | intracellular | 2.3.1.118 | MetaCyc_GI3G_2239_MONOMER | -
TDPFUCACTRANS-RXN.c | H(+) + CoA + dTDP-4-acetamido-4,6-dideoxy-D-galactose <=> dTDP-4-amino-4,6-dideoxy-D-galactose + acetyl-CoA(4-) | intracellular | 2.3.1.-, 2.3.1.210 | MetaCyc_GI3G_4324_MONOMER | -
MNXR61851_i | CoA + acetoacetyl-CoA <=> 2 acetyl-CoA(4-) | intracellular | 2.3.1.9 | MetaCyc_GI3G_887_MONOMER or MetaCyc_GI3G_1464_MONOMER | -
Acetyl-CoA:citrate CoA-transferase | citrate + acetyl-CoA(4-) <=> (3S)-citryl-CoA(6-) + acetate | intracellular | 2.8.3.10 | MetaCyc_GI3G_3099_MONOMER | -
MNXR20227_i | 6 H2O + a [citrate-lyase] (acetyl form) <=> 6 acetate + a [citrate-lyase] (thiol form) | intracellular | 3.1.2.16 | - | -
MNXR19391_i | S-acetylphosphopantotheine(2-) + a [citrate-lyase] (thiol form) <=> D-pantetheine 4'-phosphate + a [citrate-lyase] (acetyl form) | intracellular | 2.3.1.49 | - | -
MNXR20229_i | citrate + a [citrate-lyase] (acetyl form) <=> a [citrate-lyase] (citryl form) + acetate | intracellular | 2.8.3.10 | MetaCyc_GI3G_3097_MONOMER or MetaCyc_GI3G_3099_MONOMER | -
MNXR20228_i | oxaloacetate + a [citrate-lyase] (acetyl form) <=> a [citrate-lyase] (citryl form) | intracellular | 4.1.3.34 | MetaCyc_GI3G_3097_MONOMER or MetaCyc_GI3G_3098_MONOMER | -
MNXR20224_i | acetate + ATP + a [citrate-lyase] (thiol form) <=> diphosphate(3-) + AMP + a [citrate-lyase] (acetyl form) | intracellular | 6.2.1.22 | MetaCyc_GI3G_3096_MONOMER | -
MNXR63196_i | 2 H(+) + diphosphate(3-) + AMP + a [tRNAIle2]-2-lysidine34 <=> a [tRNAIle2]-cytidine34 + ATP + L-lysinium(1+) | intracellular | 6.3.4.19 | MetaCyc_GI3G_3553_MONOMER | -
MNXR24374_i | beta-D-glucose 6-phosphate(2-) + L-lysinium(1+) <=> fructoselysine-6-phosphate + H2O | intracellular | - | MetaCyc_GI3G_343_MONOMER | -
R08124 | H(+) + fructoselysine-6-phosphate + ADP <=> fructoselysine + ATP | intracellular | 2.7.1.- | MetaCyc_GI3G_341_MONOMER | -
MNXR24182_i | fructoselysine <=> psicoselysine | intracellular | - | MetaCyc_GI3G_342_MONOMER | -
MNXR61616_i | 2 H(+) + a citrate lyase apo-[acyl-carrier protein] + 2'-(5''-triphosphoribosyl)-3'-dephospho-CoA <=> diphosphate(3-) + a citrate lyase holo-[acyl-carrier protein] | intracellular | 2.7.7.61 | MetaCyc_GI3G_3100_MONOMER | -
MNXR20176_i | a biotinylated [BCCP monomer] + diphosphate(3-) + AMP <=> a [biotin-carboxyl-carrier protein monomer] + ATP + biotin | intracellular | 6.3.4.15 | MetaCyc_GI3G_4144_MONOMER | -
GTP:GTP guanylyltransferase | 2 diphosphate(3-) + c-di-GMP(2-) <=> 2 GTP | intracellular | 2.7.7.65 | MetaCyc_GI3G_1204_MONOMER or MetaCyc_GI3G_1312_MONOMER or MetaCyc_GI3G_1728_MONOMER or MetaCyc_GI3G_1889_MONOMER or MetaCyc_GI3G_1890_MONOMER or MetaCyc_GI3G_2182_MONOMER or MetaCyc_GI3G_2213_MONOMER or MetaCyc_GI3G_2625_MONOMER or MetaCyc_GI3G_2866_MONOMER or MetaCyc_GI3G_3319_MONOMER | -
MNXR61935_i | H2O + 13-sophorosyloxydocosanoate 6',6''-diacetate <=> H(+) + acetate + 13-[O(2')-β-D-glucopyranosyl-β-D-glucopyranosyloxy]docosanoate O(6'')-acetate | intracellular | 3.1.1.6 | MetaCyc_GI3G_3211_MONOMER | -
MNXR61934_i | H2O + 13-[O(2')-β-D-glucopyranosyl-β-D-glucopyranosyloxy]docosanoate O(6'')-acetate <=> H(+) + acetate + 13-[O(2')-β-D-glucopyranosyl-β-D-glucopyranosyloxy]docosanoate | intracellular | 3.1.1.6 | MetaCyc_GI3G_3211_MONOMER | -
RXN-13889 | a sophorosyloxyfatty acid 6',6''-diacetate: + H2O <=> a sophorosyloxyfatty acid O(6'')-acetate: + acetate + H(+) | intracellular | - | MetaCyc_GI3G_3211_MONOMER | -
RXN-13890 | a sophorosyloxyfatty acid O(6'')-acetate: + H2O <=> a sophorosyloxyfatty acid: + acetate + H(+) | intracellular | - | MetaCyc_GI3G_3211_MONOMER | -
Acyl-CoA:beta-D-galactoside 6-acetyltransferase | CoA + 6-O-acetyl-beta-D-galactoside <=> acetyl-CoA(4-) + a beta-D-galactoside | intracellular | 2.3.1.18 | MetaCyc_GI3G_3355_MONOMER | -
MNXR61701_i | H2O + a beta-D-galactoside <=> beta-D-galactose + a non galactosylated galactose acceptor | intracellular | 3.2.1.23 | MetaCyc_GI3G_3353_MONOMER | -
MNXR61892_i | H2O + alpha-lactose <=> beta-D-glucose + beta-D-galactose | intracellular | 3.2.1.108, 3.2.1.23 | MetaCyc_GI3G_3353_MONOMER | -
MNXR19762_i | beta-D-glucose + a debranched limit dextrin <=> a limit dextrin with short branches + H2O | intracellular | 3.2.1.33 | - | -
MNXR63669_i | limit dextrin <=> a limit dextrin with short branches | intracellular | 2.4.1.25 | MetaCyc_GI3G_299_MONOMER | -
MNXR13851_i | beta-D-glucose + alpha-D-glucose <=> alpha,alpha-trehalose + H2O | intracellular | 3.2.1.28 | MetaCyc_GI3G_199_MONOMER or MetaCyc_GI3G_2482_MONOMER | -
MNXR61690_i | alpha,alpha-trehalose + linear maltodextrin <=> a maltooligosyl-trehalose | intracellular | 3.2.1.141 | MetaCyc_GI3G_143_MONOMER or MetaCyc_GI3G_1074_MONOMER or MetaCyc_GI3G_1752_MONOMER or MetaCyc_GI3G_2362_MONOMER | -
MNXR61837_i | linear maltodextrin <=> a maltooligosyl-trehalose | intracellular | 5.4.99.15 | - | -
MNXR39730_i | beta-D-glucose + alpha-maltotetraose <=> alpha-maltotriose + beta-maltose | intracellular | 2.4.1.25 | MetaCyc_GI3G_299_MONOMER | -
MNXR62566_i | linear maltodextrin + alpha-D-glucose <=> linear maltodextrin + beta-maltose | intracellular | 2.4.1.25 | MetaCyc_GI3G_299_MONOMER | -
1,4-alpha-D-Glucan:orthophosphate alpha-D-glucosyltransferase | linear maltodextrin + phosphate <=> linear maltodextrin + alpha-D-glucose 1-phosphate(2-) | intracellular | 2.4.1.1 | MetaCyc_GI3G_286_MONOMER or MetaCyc_GI3G_298_MONOMER | -
MNXR62565_i | starch + H2O <=> D-glucopyranose + linear maltodextrin + beta-maltose | intracellular | 3.2.1.- | MetaCyc_GI3G_143_MONOMER or MetaCyc_GI3G_1074_MONOMER or MetaCyc_GI3G_1752_MONOMER or MetaCyc_GI3G_2362_MONOMER | -
MNXR63227_i | H2O + glycogen <=> linear maltodextrin | intracellular | 3.2.1.68 | MetaCyc_GI3G_283_MONOMER | -
MNXR61672_i | starch + H2O <=> glucose + beta-maltose | intracellular | 3.2.1.1 | MetaCyc_GI3G_143_MONOMER or MetaCyc_GI3G_1074_MONOMER or MetaCyc_GI3G_1752_MONOMER or MetaCyc_GI3G_2362_MONOMER | -
MNXR39720_i | H2O + alpha-maltotriose <=> beta-maltose + alpha-D-glucose | intracellular | 3.2.1.20 | MetaCyc_GI3G_3302_MONOMER | -
MNXR37180_i | CoA + 1-O-acetylmaltose <=> acetyl-CoA(4-) + beta-maltose | intracellular | 2.3.1.79 | MetaCyc_GI3G_3228_MONOMER | -
Acetyl-CoA:chloramphenicol O3-acetyltransferase | CoA + chloramphenicol 3-acetate <=> acetyl-CoA(4-) + chloramphenicol | intracellular | 2.3.1.28 | MetaCyc_GI3G_1172_MONOMER | -
MNXR20687_i | acetoacetate + L-3-aminobutanoyl-CoA(3-) <=> acetyl-CoA(4-) + (5S)-5-amino-3-oxohexanoic acid zwitterion | intracellular | - | - | -
MNXR14470_i | H2O + nigerose <=> 2 alpha-D-glucose | intracellular | 3.2.1.-, 3.2.1.20, 3.2.1.3 | MetaCyc_GI3G_21_MONOMER or MetaCyc_GI3G_823_MONOMER or MetaCyc_GI3G_1554_MONOMER or MetaCyc_GI3G_1583_MONOMER or MetaCyc_GI3G_1941_MONOMER or MetaCyc_GI3G_2826_MONOMER or MetaCyc_GI3G_3998_MONOMER or MetaCyc_GI3G_4390_MONOMER or MetaCyc_GI3G_4392_MONOMER | -
MNXR61972_i | ADP + alpha-D-glucose <=> ADP-D-glucose + alpha-D-glucose | intracellular | 2.4.1.21 | MetaCyc_GI3G_285_MONOMER | -
MNXR22483_i | a long-linear glucan + alpha-D-glucose <=> a short glucan | intracellular | 2.4.1.25 | MetaCyc_GI3G_299_MONOMER | -
MNXR22480_i | H2O + a long-linear glucan <=> a short glucan | intracellular | 3.2.1.1 | MetaCyc_GI3G_143_MONOMER or MetaCyc_GI3G_1074_MONOMER or MetaCyc_GI3G_1752_MONOMER or MetaCyc_GI3G_2362_MONOMER | -
MNXR36795_i | phosphate + α-kojibiose <=> beta-D-glucose 1-phosphate(2-) + alpha-D-glucose | intracellular | 2.4.1.230 | MetaCyc_GI3G_2355_MONOMER | -
MNXR37313_i | beta-D-glucose 1-phosphate(2-) <=> alpha-D-glucose 1-phosphate(2-) | intracellular | - | - | -
D-Glucose-1-phosphate phosphohydrolase | H2O + alpha-D-glucose 1-phosphate(2-) <=> D-glucopyranose + phosphate | intracellular | 3.1.3.10 | MetaCyc_GI3G_2647_MONOMER | -
MNXR62592_i | alpha-maltotriose + glucan <=> D-glucopyranose + glucan | intracellular | 2.4.1.25 | MetaCyc_GI3G_299_MONOMER | -
MNXR61973_i | limit dextrin + alpha-D-glucose 1-phosphate(2-) <=> glycogen + phosphate | intracellular | 2.4.1.1 | MetaCyc_GI3G_286_MONOMER or MetaCyc_GI3G_298_MONOMER | -
MNXR37145_i | alpha-maltotetraose + alpha-D-glucose 1-phosphate(2-) <=> glycogen + phosphate | intracellular | 2.4.1.1 | MetaCyc_GI3G_286_MONOMER or MetaCyc_GI3G_298_MONOMER | -
MNXR61970_i | alpha-D-glucose <=> glycogen | intracellular | 2.4.1.18 | MetaCyc_GI3G_282_MONOMER | -
MNXR37629_i | a long-linear glucan + phosphate <=> a long-linear glucan + alpha-D-glucose 1-phosphate(2-) | intracellular | 2.4.1.1 | MetaCyc_GI3G_286_MONOMER or MetaCyc_GI3G_298_MONOMER | -
MNXR37560_i | a linear malto-oligosaccharide + phosphate <=> a linear malto-oligosaccharide + alpha-D-glucose 1-phosphate(2-) | intracellular | 2.4.1.1 | MetaCyc_GI3G_286_MONOMER or MetaCyc_GI3G_298_MONOMER | -
MNXR37839_i | alpha-D-glucose 1-phosphate(2-) <=> a debranched limit dextrin + phosphate | intracellular | 2.4.1.1 | MetaCyc_GI3G_286_MONOMER or MetaCyc_GI3G_298_MONOMER | -
MNXR63884_i | H2O + limit dextrin <=> alpha-maltotetraose + a debranched limit dextrin | intracellular | 3.2.1.33 | MetaCyc_GI3G_283_MONOMER | -
MNXR39737_i | alpha-maltotriose + alpha-D-glucose 1-phosphate(2-) <=> alpha-maltotetraose + phosphate | intracellular | 2.4.1.1 | MetaCyc_GI3G_286_MONOMER or MetaCyc_GI3G_298_MONOMER | -
MNXR63885_i | phosphate + alpha-D-glucose <=> alpha-D-glucose 1-phosphate(2-) + alpha-D-glucose | intracellular | 2.4.1.1 | MetaCyc_GI3G_286_MONOMER or MetaCyc_GI3G_298_MONOMER | -
MNXR61734_i | H2O + alpha-D-glucose <=> alpha-maltohexaose + alpha-D-glucose | intracellular | 3.2.1.1, 3.2.1.98 | MetaCyc_GI3G_143_MONOMER or MetaCyc_GI3G_1074_MONOMER or MetaCyc_GI3G_1752_MONOMER or MetaCyc_GI3G_2362_MONOMER | -
MNXR61869_i | H2O + alpha-D-glucose <=> alpha-maltopentaose + alpha-D-glucose | intracellular | 3.2.1.1 | MetaCyc_GI3G_143_MONOMER or MetaCyc_GI3G_1074_MONOMER or MetaCyc_GI3G_1752_MONOMER or MetaCyc_GI3G_2362_MONOMER | -
MNXR62020_i | H2O + alpha-D-glucose <=> alpha-D-glucose + alpha-D-glucose | intracellular | 3.2.1.20 | MetaCyc_GI3G_3302_MONOMER | -
MNXR22119_i | beta-D-glucose + alpha-D-xylose <=> isoprimeverose + H2O | intracellular | 3.2.1.177 | MetaCyc_GI3G_56_MONOMER | -
MNXR24841_i | H2O + alpha,alpha-trehalose 6-phosphate(2-) <=> beta-D-glucose + beta-D-glucose 6-phosphate(2-) | intracellular | 3.2.1.93 | MetaCyc_GI3G_3857_MONOMER | -
MNXR8754_i | beta-D-galactose <=> alpha-D-galactose | intracellular | 5.1.3.3, 5.1.3.- | MetaCyc_GI3G_1164_MONOMER or MetaCyc_GI3G_1895_MONOMER or MetaCyc_GI3G_4234_MONOMER or MetaCyc_GI3G_2962_MONOMER | -
MNXR20373_i | H(+) + alpha-D-galactose 1-phosphate(2-) + ADP <=> ATP + alpha-D-galactose | intracellular | 2.7.1.6 | MetaCyc_GI3G_2961_MONOMER | -
R02508 | H(+) + succinate(2-) + cystathionine <=> L-cysteine zwitterion + O-succinyl-L-homoserinate(1-) | intracellular | 2.5.1.48 | EcolC_4076 | -
MNXR21031_i | (5-hydroxyindol-3-yl)acetaldehyde + L-cysteine zwitterion <=> 5-hydroxyindole thiazolidine carboxylate + H2O | intracellular | - | - | -
MNXR61980_i | CoA + O-succinyl-L-homoserinate(1-) <=> L-homoserine zwitterion + succinyl-CoA | intracellular | 2.3.1.46 | MetaCyc_GI3G_4106_MONOMER | -
MNXR64187_i | ADP + phosphate + succinyl-CoA <=> CoA + succinate(2-) + ATP | intracellular | 6.2.1.5 | MetaCyc_GI3G_2990_MONOMER or MetaCyc_GI3G_2991_MONOMER | -
MNXR62034_i | H2O + (2Z,4E)-2-hydroxy-6-oxonona-2,4-diene-1,9-dioate <=> H(+) + succinate(2-) + 2-Hydroxy-2,4-pentadienoate | intracellular | 3.7.1.14 | MetaCyc_GI3G_3348_MONOMER | -
MNXR63002_i | 2-Hydroxy-2,4-pentadienoate <=> (3Z)-2-oxopent-3-enoate | intracellular | - | - | -
MNXR62056_i | succinate(2-) + oxalyl-CoA(5-) <=> oxalate(2-) + succinyl-CoA | intracellular | 2.8.3.2 | - | -
MNXR22393_i | 3 H(+) + L-threonate + oxalate(2-) <=> hydrogen peroxide + dehydroascorbate (bicyclic form) | intracellular | - | - | -
MNXR22392_i | H(+) + H2O + L-dehydroascorbate <=> dehydroascorbate (bicyclic form) | intracellular | - | - | -
MNXR22391_i | H(+) + 2,3-diketogulonate <=> dehydroascorbate (bicyclic form) | intracellular | - | - | -
MNXR22397_i | 3 H(+) + cyclic-2,3-O-oxalyl-L-threonate <=> dehydroascorbate (bicyclic form) | intracellular | - | - | -
Itaconate:CoA ligase (GDP-forming) | H(+) + CoA + itaconate(2-) + GTP <=> itaconyl-CoA(5-) + GDP(2-) + phosphate | intracellular | 6.2.1.4 | MetaCyc_GI3G_2990_MONOMER | -
MNXR61898_i | GDP(2-) + a 1,4-β-D-glucan <=> cellulose + GDP-D-glucose | intracellular | 2.4.1.29 | MetaCyc_GI3G_188_MONOMER | -
MNXR61899_i | cellulose + UDP <=> cellulose + UDP-D-glucose(2-) | intracellular | 2.4.1.12 | MetaCyc_GI3G_186_MONOMER or MetaCyc_GI3G_188_MONOMER or MetaCyc_GI3G_185_MONOMER | -
MNXR49662_i | cellodextrin <=> cellulose + H2O | intracellular | 3.2.1.4 | MetaCyc_GI3G_21_MONOMER or MetaCyc_GI3G_823_MONOMER or MetaCyc_GI3G_1554_MONOMER or MetaCyc_GI3G_1583_MONOMER or MetaCyc_GI3G_1941_MONOMER or MetaCyc_GI3G_2826_MONOMER or MetaCyc_GI3G_3998_MONOMER or MetaCyc_GI3G_4390_MONOMER or MetaCyc_GI3G_4392_MONOMER or MetaCyc_GI3G_187_MONOMER or MetaCyc_GI3G_1322_MONOMER or MetaCyc_GI3G_4220_MONOMER | -
MNXR63367_i | a glucosylated glycogenin + UDP <=> a glucosylated glycogenin + UDP-D-glucose(2-) | intracellular | 2.4.1.11 | MetaCyc_GI3G_285_MONOMER | -
MNXR63880_i | H(+) + UDP + galactosyl-(glucosyl)2-(heptosyl)3-Kdo2-lipid A-bisphosphate <=> UDP-D-glucose(2-) + galactosyl-glucosyl-(heptosyl)3-Kdo2-lipid A-bisphosphate | intracellular | 2.4.1.73 | MetaCyc_GI3G_83_MONOMER | -
MNXR63879_i | H(+) + UDP + galactosyl-glucosyl-(heptosyl)3-Kdo2-lipid A-bisphosphate <=> UDP-alpha-D-galactose + glucosyl-(heptosyl)3-Kdo2-lipid A-bisphosphate | intracellular | 2.4.1.44 | MetaCyc_GI3G_83_MONOMER | -
MNXR37957_i | H(+) + ADP + glucosyl-(heptosyl)3-Kdo2-lipid A-bisphosphate <=> ATP + glucosyl-(heptosyl)3-Kdo2-lipid A-phosphate | intracellular | 2.7.1.- | MetaCyc_GI3G_85_MONOMER | -
MNXR37956_i | H(+) + ADP + glucosyl-(heptosyl)3-Kdo2-lipid A-phosphate <=> ADP-L-glycero-beta-D-manno-heptose + glucosyl-(heptosyl)2-Kdo2-lipid A-phosphate | intracellular | 2.4.-.- | MetaCyc_GI3G_80_MONOMER | -
MNXR37955_i | H(+) + ADP + glucosyl-(heptosyl)2-Kdo2-lipid A-phosphate <=> ATP + glucosyl-(heptosyl)2-Kdo2-lipid A | intracellular | 2.7.1.- | MetaCyc_GI3G_82_MONOMER | -
MNXR63878_i | H(+) + UDP + glucosyl-(heptosyl)2-Kdo2-lipid A <=> UDP-D-glucose(2-) + (heptosyl)2-Kdo2-lipid A | intracellular | 2.4.1.- | MetaCyc_GI3G_81_MONOMER | -
MNXR37951_i | H(+) + ADP + (heptosyl)2-Kdo2-lipid A <=> ADP-L-glycero-beta-D-manno-heptose + heptosyl-Kdo2-lipid A | intracellular | 2.-.-.- | MetaCyc_GI3G_89_MONOMER or MetaCyc_GI3G_90_MONOMER | -
MNXR37961_i | H(+) + ADP + lipid A-core <=> ADP-L-glycero-beta-D-manno-heptose + galactosyl-(glucosyl)3-(heptosyl)3-Kdo2-lipid A-bisphosphate | intracellular | 2.4.-.- | - | -
MNXR63881_i | H(+) + UDP + galactosyl-(glucosyl)3-(heptosyl)3-Kdo2-lipid A-bisphosphate <=> UDP-D-glucose(2-) + galactosyl-(glucosyl)2-(heptosyl)3-Kdo2-lipid A-bisphosphate | intracellular | 2.4.1.58 | MetaCyc_GI3G_84_MONOMER or MetaCyc_GI3G_86_MONOMER | -
MNXR61586_i | UDP + D-glucosyllipopolysaccharide <=> a lipopolysaccharide + UDP-D-glucose(2-) | intracellular | 2.4.1.58 | MetaCyc_GI3G_84_MONOMER or MetaCyc_GI3G_86_MONOMER | -
MNXR61581_i | H(+) + UDP + a D-galactosyl-lipopolysaccharide <=> a lipopolysaccharide + UDP-alpha-D-galactose | intracellular | 2.4.1.44 | MetaCyc_GI3G_83_MONOMER | -
MNXR61617_i | UMP(2-) + α-D-galactosyl-diphosphoundecaprenol <=> ditrans,octacis-undecaprenyl phosphate + UDP-alpha-D-galactose | intracellular | 2.7.8.6 | MetaCyc_GI3G_1632_MONOMER | -
MNXR36198_i | UDP-N-acetylmuramoyl-L-alanyl-gamma-D-glutamyl-L-lysyl-D-alanyl-D-alanine(3-) + ditrans,octacis-undecaprenyl phosphate <=> undecaprenyldiphosphonato-N-acetylmuramoyl-L-alanyl-D-gamma-glutamyl-L-lysyl-D-alanyl-D-alanine + UMP(2-) | intracellular | 2.7.8.13 | MetaCyc_GI3G_3652_MONOMER | -
MNXR14429_i | H(+) + 2 H(+) + UMP(2-) + 2 phosphate <=> UTP (3-) + 2 H2O | intracellular | 3.1.3.2, 3.6.1.29, 3.6.1.5 | - | -
MNXR37458_i | UDP-D-glucose(2-) + ditrans,octacis-undecaprenyl phosphate <=> α-D-glucopyranosyl-diphosphoundecaprenol + UMP(2-) | intracellular | 2.7.8.31 | MetaCyc_GI3G_3244_MONOMER | -
RXN-14025 | UMP(2-) + H2O <=> uridine + phosphate | intracellular | - | MetaCyc_GI3G_3207_MONOMER | -
MNXR64216_i | H2O + UDP-sugar <=> 2 H(+) + alpha-D-hexose 1-phosphate(2-) + UMP(2-) | intracellular | 3.6.1.45 | MetaCyc_GI3G_3207_MONOMER | -
MNXR63867_i | UDP + 4-deoxy-4-formamido-α-L-arabinopyranosyl ditrans,octacis-undecaprenyl phosphate <=> UDP-4-deoxy-4-formamido-beta-L-arabinose + ditrans,octacis-undecaprenyl phosphate | intracellular | 2.7.8.30 | MetaCyc_GI3G_1433_MONOMER | -
MNXR37953_i | 2 H(+) + ADP-L-glycero-beta-D-manno-heptose + Kdo2-lipid A(6-) <=> ADP + heptosyl-Kdo2-lipid A | intracellular | 2.4.-.- | MetaCyc_GI3G_89_MONOMER | -
RXN-14063 | adenosylcobinamide + GTP <=> adenosylcobinamide phosphate(1-) + GDP(2-) + H(+) | intracellular | - | - | -
MNXR61609_i | H(+) + a purine diphosphate + adenosylcobinamide phosphate(1-) <=> a purine triphosphate + adenosylcobinamide | intracellular | 2.7.1.156 | MetaCyc_GI3G_1673_MONOMER | -
MNXR63988_i | H2O + dGDP + an oxidized NrdH glutaredoxin-like protein <=> GDP(2-) + a reduced NrdH glutaredoxin-like protein | intracellular | 1.17.4.- | - | -
MNXR62119_i | CDP + an oxidized NrdH glutaredoxin-like protein <=> H2O + dCDP + a reduced NrdH glutaredoxin-like protein | intracellular | 1.17.4.- | - | -
MNXR63986_i | UDP + a reduced NrdH glutaredoxin-like protein <=> H2O + dUDP + an oxidized NrdH glutaredoxin-like protein | intracellular | 1.17.4.- | - | -
MNXR63987_i | H2O + dADP + an oxidized NrdH glutaredoxin-like protein <=> ADP + a reduced NrdH glutaredoxin-like protein | intracellular | 1.17.4.- | - | -
MNXR55552_i | H(+) + guanosine 3',5'-bis(diphosphate) + AMP <=> ATP + GDP(2-) | intracellular | 2.7.6.5 | MetaCyc_GI3G_949_MONOMER | -
MNXR22348_i | NADH(2-) + H2O <=> (6S)-6beta-hydroxy-1,4,5,6-tetrahydronicotinamide adenine dinucleotide | intracellular | - | - | -
MNXR22349_i | NADH(2-) + H2O <=> (6R)-6beta-hydroxy-1,4,5,6-tetrahydronicotinamide adenine dinucleotide | intracellular | - | - | -
RXN0-7024 | (-)-ureidoglycolate + NAD(+) <=> oxalurate + NADH(2-) + H(+) | intracellular | - | MetaCyc_GI3G_3176_MONOMER | -
2-O-(6-phospho-alpha-D-mannosyl)-D-glycerate 6-phosphomannohydrolase | H2O + 2-O-(6-phospho-alpha-D-mannosyl)-D-glycerate <=> D-glycerate + D-mannopyranose 6-phosphate(2-) | intracellular | 3.2.1.170 | MetaCyc_GI3G_2987_MONOMER | -
MNXR62024_i | H(+) + isobutyryl-CoA + FAD <=> H(+) + FADH2 + methylacrylyl-CoA | intracellular | 1.3.8.- | - | -
MNXR62029_i | H2O + methylacrylyl-CoA <=> 3-hydroxy-2-methylpropanoyl-CoA(4-) | intracellular | 4.2.1.17 | MetaCyc_GI3G_2307_MONOMER or MetaCyc_GI3G_2314_MONOMER or MetaCyc_GI3G_3889_MONOMER | -
3-Hydroxy-2-methylpropanoyl-CoA hydrolase | H(+) + CoA + 3-hydroxy-2-isobutyrate <=> 3-hydroxy-2-methylpropanoyl-CoA(4-) + H2O | intracellular | 3.1.2.4 | - | -
MNXR61606_i | 2-oxoglutarate + aromatic amino acid <=> L-glutamate + an aromatic oxo-acid | intracellular | 2.6.1.57 | MetaCyc_GI3G_4064_MONOMER | -
MNXR444_i | H2O + cis-aconitate(3-) <=> D-threo-isocitrate(3-) | intracellular | 4.2.1.3 | MetaCyc_GI3G_2396_MONOMER | -
RXN-14047 | citrate <=> D-threo-isocitrate(3-) | intracellular | - | MetaCyc_GI3G_2396_MONOMER or MetaCyc_GI3G_3623_MONOMER | -
MNXR61623_i | acetoacetate + butanoyl-CoA <=> butyrate + acetoacetyl-CoA | intracellular | 2.8.3.9 | MetaCyc_GI3G_1466_MONOMER | -
MNXR10776_i | H(+) + butyrate + 1,2-dibutyrin <=> tributyrin + H2O | intracellular | 3.1.1.13, 3.1.1.2, 3.1.1.3 | MetaCyc_GI3G_1735_MONOMER or MetaCyc_GI3G_3461_MONOMER | -
MNXR37222_i | 4 H(+) + H2O + 4 porphobilinogen(1-) <=> 4 H(+) + 4 NH4(+) + hydroxymethylbilane | intracellular | 2.5.1.61 | MetaCyc_GI3G_4309_MONOMER | -
MNXR32575_i | H2O + uroporphyrinogen III(8-) <=> hydroxymethylbilane | intracellular | 4.2.1.75 | MetaCyc_GI3G_4310_MONOMER | -
2,3-diaminopropanoate ammonia-lyase (adding water; pyruvate-forming) | H(+) + 3-amino-L-alanine + H2O <=> 2 NH4(+) + pyruvate | intracellular | 4.3.1.15 | MetaCyc_GI3G_852_MONOMER | -
MNXR24226_i | H(+) + NH4(+) <=> NH4(+) | intracellular | - | - | -
MNXR24220_i | 7 H(+) + nitrite + 6 a reduced cytochrome c552 <=> 6 an oxidized cytochrome c552 + NH4(+) + 2 H2O | intracellular | 1.7.2.2 | MetaCyc_GI3G_4041_MONOMER or MetaCyc_GI3G_4042_MONOMER or MetaCyc_GI3G_4047_MONOMER | -
MNXR61854_i | pyruvate + N-acetyl-alpha-D-mannosamine <=> N-acetylneuraminate | intracellular | 4.1.3.3 | MetaCyc_GI3G_490_MONOMER | -
3-mercaptopyruvate:cyanide sulfurtransferase | H(+) + pyruvate + isothiocyanic acid <=> H(+) + 3-mercaptopyruvate + hydrogen cyanide | intracellular | 2.8.1.2 | MetaCyc_GI3G_1187_MONOMER | -
MNXR22557_i | pyruvate + hydroxylamine <=> H2O + pyruvate oxime | intracellular | - | - | -
MNXR1047_i | 2 H2O + acetaldehyde <=> hydrogen peroxide + ethanol | intracellular | 1.11.1.6 | MetaCyc_GI3G_4174_MONOMER or MetaCyc_GI3G_1943_MONOMER | -
MNXR23435_i | ethanol + phosphate <=> ethyl phosphate(2-) + H2O | intracellular | 3.1.3.1 | MetaCyc_GI3G_174_MONOMER or MetaCyc_GI3G_221_MONOMER or MetaCyc_GI3G_2040_MONOMER or MetaCyc_GI3G_2430_MONOMER or MetaCyc_GI3G_2671_MONOMER or MetaCyc_GI3G_2985_MONOMER or MetaCyc_GI3G_3009_MONOMER or MetaCyc_GI3G_3321_MONOMER or MetaCyc_GI3G_3987_MONOMER | -
MNXR37817_i | S-adenosyl-L-homocysteine + cobalt-precorrin-5A <=> S-adenosyl-L-methionine + cobalt-precorrin-4 | intracellular | 2.1.1.133 | MetaCyc_GI3G_346_MONOMER | -
MNXR37816_i | H(+) + S-adenosyl-L-methionine + cobalt-precorrin-3 <=> S-adenosyl-L-homocysteine + cobalt-precorrin-4 | intracellular | 2.1.1.131 | - | -
MNXR37815_i | H(+) + S-adenosyl-L-homocysteine + cobalt-precorrin-3 <=> S-adenosyl-L-methionine + cobalt-precorrin-2 | intracellular | 2.1.1.151 | - | -
MNXR56999_i | H(+) + a 2'-O-methylguanosine18 in tRNA + S-adenosyl-L-homocysteine <=> S-adenosyl-L-methionine + a guanosine18 in tRNA | intracellular | 2.1.1.34 | MetaCyc_GI3G_61_MONOMER | -
MNXR57541_i | H(+) + S-adenosyl-L-homocysteine + N1-methylguanine9 in tRNA <=> guanine9 in tRNA + S-adenosyl-L-methionine | intracellular | 2.1.1.221 | MetaCyc_GI3G_1103_MONOMER | -
MNXR57540_i | H(+) + S-adenosyl-L-homocysteine + N1-methylguanine37 in tRNA <=> guanine37 in tRNA + S-adenosyl-L-methionine | intracellular | 2.1.1.228 | MetaCyc_GI3G_1103_MONOMER | -
MNXR23725_i | H(+) + S-adenosyl-L-homocysteine + ubiquinol-10 <=> S-adenosyl-L-methionine + 3-demethylubiquinol-10 | intracellular | 2.1.1.64 | MetaCyc_GI3G_1457_MONOMER | -
MNXR1632_i | H(+) + S-adenosyl-L-homocysteine + ubiquinol-8 <=> S-adenosyl-L-methionine + 3-demethylubiquinol-8 | intracellular | 2.1.1.64 | MetaCyc_GI3G_1457_MONOMER | -
MNXR49698_i | S-adenosyl-L-homocysteine + a methylated methyl acceptor <=> S-adenosyl-L-methionine + a demethylated methyl acceptor | intracellular | 2.1.1.- | - | -
MNXR23718_i | H(+) + ubiquinol-7 + S-adenosyl-L-homocysteine <=> S-adenosyl-L-methionine + 3-demethylubiquinol-7 | intracellular | 2.1.1.64 | - | -
MNXR35271_i | H(+) + S-adenosyl-L-homocysteine + ubiquinol-9 <=> S-adenosyl-L-methionine + 3-demethylubiquinol-9 | intracellular | 2.1.1.64 | - | -
MNXR13760_i | H(+) + S-adenosyl-L-homocysteine + ubiquinol-6 <=> S-adenosyl-L-methionine + 3-demethylubiquinol-6 | intracellular | 2.1.1.64 | MetaCyc_GI3G_1457_MONOMER | -